# Nitrotoluene degradation - Pseudomonas aeruginosa LES431
KEGG pathway pael00633
Organism: Pseudomonas aeruginosa LES431 (Prokaryotes > Bacteria > other Gammaproteobacteria > Pseudomonas)
Derived from the reference map by orthology, which does not show that the pathway is active here.
Class: Metabolism > Xenobiotics biodegradation and metabolism

[Reactions]
- Trinitrotoluene => 4-Hydroxylamino-2,6-dinitrotoluene. Trinitrotoluene + 2 NADPH + 2 H+ <=> 4-Hydroxylamino-2,6-dinitrotoluene + 2 NADP+ + H2O (R08014, EC 1.-.-.-). Catalysed by N-ethylmaleimide reductase: T223_10755, T223_19685.
- Trinitrotoluene => 4-Hydroxylamino-2,6-dinitrotoluene. Trinitrotoluene + 2 NADH + 2 H+ <=> 4-Hydroxylamino-2,6-dinitrotoluene + 2 NAD+ + H2O (R08017, EC 1.-.-.-). Catalysed by N-ethylmaleimide reductase: T223_10755, T223_19685.
- Trinitrotoluene => 2-Hydroxylamino-4,6-dinitrotoluene. Trinitrotoluene + 2 NADH + 2 H+ <=> 2-Hydroxylamino-4,6-dinitrotoluene + 2 NAD+ + H2O (R08042, EC 1.-.-.-). Catalysed by N-ethylmaleimide reductase: T223_10755, T223_19685.
